8-amino-7-oxononanoate biosynthesis I in an organism or community that the file does not name
Subsystem of NM10 (wtscott31/megasphaera-mjr8396c-gem), a genome-scale metabolic model of an organism or community that the file does not name. It holds 60 reactions and 3 genes.

1. Butyryl-[acyl-carrier protein]:malonyl-CoA C-acyltransferase(decarboxylating, oxoacyl- and enoyl-reducing), EC 2.3.1.85, 2.3.1.86
   H+ + NADH + But-2-enoyl-[acyl-carrier protein] => NAD + Butyryl-ACP  (cytosol)
   KEGG R04429; MetaNetX MNXR108883

2. butyryl-[acyl-carrier protein]:malonyl-[acyl-carrier-protein] C-acyltransferase (decarboxylating), EC 2.3.1.179, 2.3.1.41
   H+ + Butyryl-ACP + Malonyl-acyl-carrierprotein- => CO2 + 3-Oxohexanoyl-[acp] + ACP  (cytosol)
   Genes: APHY01000030_1_13 or APHY01000030_1_16 or APHY01000030_1_18
   KEGG R04952; MetaNetX MNXR109245

3. (3R)-3-Hydroxyhexanoyl-[acyl-carrier-protein]:NADP+ oxidoreductase, EC 1.1.1.100
   NADP + D-3-Hydroxyhexanoyl-[acp] <=> H+ + NADPH + 3-Oxohexanoyl-[acp]  (cytosol)
   Genes: APHY01000030_1_16
   KEGG R04953; MetaNetX MNXR94952

4. Dodecanoyl-[acyl-carrier protein]:malonyl-CoA C-acyltransferase(decarboxylating, oxoacyl- and enoyl-reducing), EC 2.3.1.85, 2.3.1.86
   H+ + NADH + (2E)-Dodecenoyl-[acp] => NAD + Dodecanoyl-ACP  (cytosol)
   KEGG R04724; MetaNetX MNXR109080

5. dodecanoyl-[acyl-carrier-protein]:malonyl-[acyl-carrier-protein] C-acyltransferase (decarboxylating), EC 2.3.1.179, 2.3.1.41
   H+ + Dodecanoyl-ACP + Malonyl-acyl-carrierprotein- => CO2 + 3-oxotetradecanoyl-acp + ACP  (cytosol)
   Genes: APHY01000030_1_13 or APHY01000030_1_16 or APHY01000030_1_18
   KEGG R04726; MetaNetX MNXR109082

6. (3R)-3-Hydroxytetradecanoyl-[acyl-carrier-protein]:NADP+ oxidoreductase, EC 1.1.1.100
   NADP + HMA <=> H+ + NADPH + 3-oxotetradecanoyl-acp  (cytosol)
   Genes: APHY01000030_1_16
   KEGG R04566; MetaNetX MNXR94944

7. (3R)-3-Hydroxybutanoyl-[acyl-carrier-protein] hydro-lyase, EC 2.3.1.85, 2.3.1.86
   D-3-Hydroxyhexanoyl-[acp] <=> H2O + (2E)-Hexenoyl-[acp]  (cytosol)
   Genes: APHY01000030_1_16
   KEGG R04954; MetaNetX MNXR94887

8. Hexanoyl-[acyl-carrier protein]:malonyl-CoA C-acyltransferase(decarboxylating, oxoacyl- and enoyl-reducing), EC 2.3.1.85, 2.3.1.86
   H+ + NADH + (2E)-Hexenoyl-[acp] => NAD + Hexanoyl-ACP  (cytosol)
   KEGG R04955; MetaNetX MNXR109246

9. hexanoyl-[acyl-carrier protein]:malonyl-[acyl-carrier-protein] C-acyltransferase (decarboxylating), EC 2.3.1.179, 2.3.1.41
   H+ + Hexanoyl-ACP + Malonyl-acyl-carrierprotein- => CO2 + 3-oxooctanoyl-acp + ACP  (cytosol)
   Genes: APHY01000030_1_13 or APHY01000030_1_16 or APHY01000030_1_18
   KEGG R04957; MetaNetX MNXR109248

10. (3R)-3-Hydroxyoctanoyl-[acyl-carrier-protein]:NADP+ oxidoreductase, EC 1.1.1.100
   NADP + (R)-3-Hydroxyoctanoyl-[acyl-carrier protein] <=> H+ + NADPH + 3-oxooctanoyl-acp  (cytosol)
   Genes: APHY01000030_1_16
   KEGG R04536; MetaNetX MNXR94953

11. (3R)-3-Hydroxypalmitoyl-[acyl-carrier-protein] hydro-lyase, EC 2.3.1.85, 2.3.1.86
   R-3-hydroxypalmitoyl-acyl-carrierprotein- <=> H2O + (2E)-Hexadecenoyl-[acp]  (cytosol)
   Genes: APHY01000030_1_16
   KEGG R04544; MetaNetX MNXR94881

12. Hexadecanoyl-[acyl-carrier protein]:malonyl-CoA C-acyltransferase(decarboxylating, oxoacyl- and enoyl-reducing), EC 2.3.1.85, 2.3.1.86
   H+ + NADH + (2E)-Hexadecenoyl-[acp] => NAD + hexadecanoyl-acp  (cytosol)
   KEGG R04969; MetaNetX MNXR109258

13. (3R)-3-Hydroxybutanoyl-[acyl-carrier-protein] hydro-lyase, EC 2.3.1.85, 2.3.1.86
   (R)-3-Hydroxyoctanoyl-[acyl-carrier protein] => H2O + (2E)-Octenoyl-[acp]  (cytosol)
   Genes: APHY01000030_1_16
   KEGG R04537; MetaNetX MNXR94888

14. Octanoyl-[acyl-carrier protein]:malonyl-CoA C-acyltransferase(decarboxylating, oxoacyl- and enoyl-reducing), EC 2.3.1.85, 2.3.1.86
   H+ + NADH + (2E)-Octenoyl-[acp] => NAD + Octanoyl-ACP  (cytosol)
   KEGG R04958; MetaNetX MNXR109249

15. Octanoyl-[acyl-carrier protein]:malonyl-[acyl-carrier-protein] C-acyltransferase (decarboxylating), EC 2.3.1.179, 2.3.1.41
   H+ + Octanoyl-ACP + Malonyl-acyl-carrierprotein- => CO2 + 3-oxodecanoyl-acp + ACP  (cytosol)
   Genes: APHY01000030_1_13 or APHY01000030_1_16 or APHY01000030_1_18
   KEGG R04960; MetaNetX MNXR109251

16. (3R)-3-Hydroxydecanoyl-[acyl-carrier-protein]:NADP+ oxidoreductase, EC 1.1.1.100
   H+ + NADPH + 3-oxodecanoyl-acp => NADP + (R)-3-Hydroxydecanoyl-[acyl-carrier protein]  (cytosol)
   Genes: APHY01000030_1_16
   KEGG R04534; MetaNetX MNXR94941

17. (3R)-3-Hydroxybutanoyl-[acyl-carrier-protein] hydro-lyase, EC 2.3.1.85, 2.3.1.86
   (R)-3-Hydroxydecanoyl-[acyl-carrier protein] <=> H2O + (2E)-Decenoyl-[acp]  (cytosol)
   Genes: APHY01000030_1_16
   KEGG R04535; MetaNetX MNXR94876

18. Decanoyl-[acyl-carrier protein]:malonyl-CoA C-acyltransferase(decarboxylating, oxoacyl- and enoyl-reducing), EC 2.3.1.85, 2.3.1.86
   H+ + NADH + (2E)-Decenoyl-[acp] => NAD + Decanoyl-ACP  (cytosol)
   KEGG R04961; MetaNetX MNXR109252

19. Decanoyl-[acyl-carrier protein]:malonyl-[acyl-carrier-protein] C-acyltransferase (decarboxylating), EC 2.3.1.179, 2.3.1.41
   H+ + Decanoyl-ACP + Malonyl-acyl-carrierprotein- => CO2 + 3-oxododecanoyl-acp + ACP  (cytosol)
   Genes: APHY01000030_1_13 or APHY01000030_1_16 or APHY01000030_1_18
   KEGG R04963; MetaNetX MNXR109254

20. (3R)-3-Hydroxydodecanoyl-[acyl-carrier-protein]:NADP+ oxidoreductase, EC 1.1.1.100
   NADP + D-3-Hydroxydodecanoyl-[acp] <=> H+ + NADPH + 3-oxododecanoyl-acp  (cytosol)
   Genes: APHY01000030_1_16
   KEGG R04964; MetaNetX MNXR94942

21. (3R)-3-Hydroxypalmitoyl-[acyl-carrier-protein] hydro-lyase, EC 2.3.1.85, 2.3.1.86
   HMA <=> H2O + (2E)-Tetradecenoyl-[acp]  (cytosol)
   Genes: APHY01000030_1_16
   KEGG R04568; MetaNetX MNXR94879

22. Tetradecanoyl-[acyl-carrier protein]:malonyl-CoA C-acyltransferase(decarboxylating, oxoacyl- and enoyl-reducing), EC 2.3.1.85, 2.3.1.86
   H+ + NADH + (2E)-Tetradecenoyl-[acp] => NAD + Myristoyl-ACP  (cytosol)
   KEGG R04966; MetaNetX MNXR109255

23. Tetradecanoyl-[acyl-carrier protein]:malonyl-[acyl-carrier-protein] C-acyltransferase (decarboxylating), EC 2.3.1.179, 2.3.1.41
   H+ + Myristoyl-ACP + Malonyl-acyl-carrierprotein- => CO2 + 3-oxohexadecanoyl-acp + ACP  (cytosol)
   Genes: APHY01000030_1_13 or APHY01000030_1_16 or APHY01000030_1_18
   KEGG R04968; MetaNetX MNXR109257

24. (3R)-3-Hydroxypalmitoyl-[acyl-carrier-protein]:NADP+ oxidoreductase, EC 1.1.1.100
   NADP + R-3-hydroxypalmitoyl-acyl-carrierprotein- <=> H+ + NADPH + 3-oxohexadecanoyl-acp  (cytosol)
   Genes: APHY01000030_1_16
   KEGG R04543; MetaNetX MNXR94946

25. (3R)-3-Hydroxybutanoyl-[acyl-carrier protein]:NADP+ oxidoreductase, EC 1.1.1.100
   NADP + (R)-3-Hydroxybutanoyl-[acyl-carrier protein] <=> H+ + NADPH + Acetoacetyl-ACP  (cytosol)
   Genes: APHY01000030_1_16
   KEGG R04533; MetaNetX MNXR94951

26. Acyl-[acyl-carrier-protein]:malonyl-[acyl-carrier-protein] C-acyltransferase (decarboxylating), EC 2.3.1.179, 2.3.1.41
   H+ + Malonyl-acyl-carrierprotein- + Acetyl-ACP => CO2 + Acetoacetyl-ACP + ACP  (cytosol)
   Genes: APHY01000030_1_13 or APHY01000030_1_16 or APHY01000030_1_18
   KEGG R04355; MetaNetX MNXR100912

27. 4-methyl-3-oxo-hexanoyl-ACP:NADP+ oxidoreductase, EC 1.1.1.100
   H+ + NADPH + 4-methyl-3-oxo-hexanoyl-ACP <=> NADP + 4-methyl-3-hydroxy-hexanoyl-ACP  (cytosol)
   Genes: APHY01000030_1_16

28. 6-methyl-3-oxo-octanoyl-ACP:NADP+ oxidoreductase, EC 1.1.1.100
   H+ + NADPH + 6-methyl-3-oxo-octanoyl-ACP <=> NADP + 6-methyl-3-hydroxy-octanoyl-ACP  (cytosol)
   Genes: APHY01000030_1_16

29. 8-methyl-3-oxo-decanoyl-ACP:NADP+ oxidoreductase, EC 1.1.1.100
   H+ + NADPH + 8-methyl-3-oxo-decanoyl-ACP <=> NADP + 8-methyl-3-hydroxy-decanoyl-ACP  (cytosol)
   Genes: APHY01000030_1_16

30. 10-methyl-3-oxo-dodecanoyl-ACP:NADP+ oxidoreductase, EC 1.1.1.100
   H+ + NADPH + 10-methyl-3-oxo-dodecanoyl-ACP <=> NADP + 10-methyl-3-hydroxy-dodecanoyl-ACP  (cytosol)
   Genes: APHY01000030_1_16

31. 12-methyl-3-oxo-tetra-decanoyl-ACP:NADP+ oxidoreductase, EC 1.1.1.100
   H+ + NADPH + 12-methyl-3-oxo-tetra-decanoyl-ACP <=> NADP + 12-methyl-3-hydroxy-tetra-decanoyl-ACP  (cytosol)
   Genes: APHY01000030_1_16

32. 14-methyl-3-oxo-hexa-decanoyl-ACP:NADP+ oxidoreductase, EC 1.1.1.100
   H+ + NADPH + 14-methyl-3-oxo-hexa-decanoyl-ACP <=> NADP + 14-methyl-3-hydroxy-hexa-decanoyl-ACP  (cytosol)
   Genes: APHY01000030_1_16

33. 5-methyl-3-oxo-hexanoyl-ACP:NADP+ oxidoreductase, EC 1.1.1.100
   H+ + NADPH + 5-methyl-3-oxo-hexanoyl-ACP <=> NADP + 5-methyl-3-hydroxy-hexanoyl-ACP  (cytosol)
   Genes: APHY01000030_1_16

34. 7-methyl-3-oxo-octanoyl-ACP:NADP+ oxidoreductase, EC 1.1.1.100
   H+ + NADPH + 7-methyl-3-oxo-octanoyl-ACP <=> NADP + 7-methyl-3-hydroxy-octanoyl-ACP  (cytosol)
   Genes: APHY01000030_1_16

35. 9-methyl-3-oxo-decanoyl-ACP:NADP+ oxidoreductase, EC 1.1.1.100
   H+ + NADPH + 9-methyl-3-oxo-decanoyl-ACP <=> NADP + 9-methyl-3-hydroxy-decanoyl-ACP  (cytosol)
   Genes: APHY01000030_1_16

36. 11-methyl-3-oxo-dodecanoyl-ACP:NADP+ oxidoreductase, EC 1.1.1.100
   H+ + NADPH + 11-methyl-3-oxo-dodecanoyl-ACP <=> NADP + 11-methyl-3-hydroxy-dodecanoyl-ACP  (cytosol)
   Genes: APHY01000030_1_16

37. 13-methyl-3-oxo-tetra-decanoyl-ACP:NADP+ oxidoreductase, EC 1.1.1.100
   H+ + NADPH + 13-methyl-3-oxo-tetra-decanoyl-ACP <=> NADP + 13-methyl-3-hydroxy-tetra-decanoyl-ACP  (cytosol)
   Genes: APHY01000030_1_16

38. 15-methyl-3-oxo-hexa-decanoyl-ACP:NADP+ oxidoreductase, EC 1.1.1.100
   H+ + NADPH + 15-methyl-3-oxo-hexa-decanoyl-ACP <=> NADP + 15-methyl-3-hydroxy-hexa-decanoyl-ACP  (cytosol)
   Genes: APHY01000030_1_16

39. 4-methyl-3-oxo-pentanoyl-ACP:NADP+ oxidoreductase, EC 1.1.1.100
   H+ + NADPH + 4-methyl-3-oxo-pentanoyl-ACP <=> NADP + 4-methyl-3-hydroxy-pentanoyl-ACP  (cytosol)
   Genes: APHY01000030_1_16

40. 6-methyl-3-oxo-heptanoyl-ACP:NADP+ oxidoreductase, EC 1.1.1.100
   H+ + NADPH + 6-methyl-3-oxo-heptanoyl-ACP <=> NADP + 6-methyl-3-hydroxy-heptanoyl-ACP  (cytosol)
   Genes: APHY01000030_1_16

41. 8-methyl-3-oxo-nonanoyl-ACP:NADP+ oxidoreductase, EC 1.1.1.100
   H+ + NADPH + 8-methyl-3-oxo-nonanoyl-ACP <=> NADP + 8-methyl-3-hydroxy-nonanoyl-ACP  (cytosol)
   Genes: APHY01000030_1_16

42. 10-methyl-3-oxo-undecanoyl-ACP:NADP+ oxidoreductase, EC 1.1.1.100
   H+ + NADPH + 10-methyl-3-oxo-undecanoyl-ACP <=> NADP + 10-methyl-3-hydroxy-undecanoyl-ACP  (cytosol)
   Genes: APHY01000030_1_16

43. 12-methyl-3-oxo-tridecanoyl-ACP:NADP+ oxidoreductase, EC 1.1.1.100
   H+ + NADPH + 12-methyl-3-oxo-tridecanoyl-ACP <=> NADP + 12-methyl-3-hydroxy-tridecanoyl-ACP  (cytosol)
   Genes: APHY01000030_1_16

44. 14-methyl-3-oxo-pentadecanoyl-ACP:NADP+ oxidoreductase, EC 1.1.1.100
   H+ + NADPH + 14-methyl-3-oxo-pentadecanoyl-ACP <=> NADP + 14-methyl-3-hydroxy-pentadecanoyl-ACP  (cytosol)
   Genes: APHY01000030_1_16

45. 3-Hydroxyoctodecanoyl-ACP:NADP+ oxidoreductase, EC 1.1.1.100
   H+ + NADPH + 3-Oxooctodecanoyl-ACP <=> NADP + 3-Hydroxyoctodecanoyl-ACP  (cytosol)
   Genes: APHY01000030_1_16

46. 3-oxoacyl-[acyl-carrier-protein] synthase (n-C12:1), EC 2.3.1.179, 2.3.1.41
   H+ + Malonyl-acyl-carrierprotein- + cis-dec-3-enoyl-[acyl-carrier protein] => CO2 + ACP + 3-oxo-cis-dodec-5-enoyl-[acyl-carrier protein]  (cytosol)
   Genes: APHY01000030_1_13

47. 3-oxoacyl-[acyl-carrier-protein] reductase (n-C12:1), EC 1.1.1.100
   H+ + NADPH + 3-oxo-cis-dodec-5-enoyl-[acyl-carrier protein] <=> NADP + (R)-3-hydroxy-cis-dodec-5-enoyl-[acyl-carrier protein]  (cytosol)
   Genes: APHY01000030_1_16

48. 3-oxoacyl-[acyl-carrier-protein] synthase (n-C14:1), EC 2.3.1.179, 2.3.1.41
   H+ + Malonyl-acyl-carrierprotein- + cis-dodec-5-enoyl-[acyl-carrier protein] => CO2 + ACP + 3-oxo-cis-myristol-7-eoyl-[acyl-carrier protein]  (cytosol)
   Genes: APHY01000030_1_13

49. 3-oxoacyl-[acyl-carrier-protein] reductase (n-C14:1), EC 1.1.1.100
   H+ + NADPH + 3-oxo-cis-myristol-7-eoyl-[acyl-carrier protein] <=> NADP + (R)-3-hydroxy-cis-myristol-7-eoyl-[acyl-carrier protein]  (cytosol)
   Genes: APHY01000030_1_16

50. 3-oxoacyl-[acyl-carrier-protein] synthase (n-C16:1), EC 2.3.1.179, 2.3.1.41
   H+ + Malonyl-acyl-carrierprotein- + Tetradecenoyl-ACP => CO2 + ACP + 3-oxo-cis-palm-9-eoyl-[acyl-carrier protein]  (cytosol)
   Genes: APHY01000030_1_13

51. 3-oxoacyl-[acyl-carrier-protein] reductase (n-C16:1), EC 1.1.1.100
   H+ + NADPH + 3-oxo-cis-palm-9-eoyl-[acyl-carrier protein] <=> NADP + (R)-3-hydroxy-cis-palm-9-eoyl-[acyl-carrier protein]  (cytosol)
   Genes: APHY01000030_1_16

52. 3-oxoacyl-[acyl-carrier-protein] synthase (n-C18:0), EC 2.3.1.179, 2.3.1.41
   H+ + Malonyl-acyl-carrierprotein- + Palmitoyl-ACP => CO2 + ACP + 3-Oxooctadecanoyl-[acyl-carrier protein]  (cytosol)
   Genes: APHY01000030_1_13

53. 3-oxoacyl-[acyl-carrier-protein] reductase (n-C18:0), EC 1.1.1.100
   H+ + NADPH + 3-Oxooctadecanoyl-[acyl-carrier protein] <=> NADP + R-3-Hydroxyoctadecanoyl-acyl-carrierprotein-  (cytosol)
   Genes: APHY01000030_1_16

54. 3-oxoacyl-[acyl-carrier-protein] synthase (n-C18:1), EC 2.3.1.179, 2.3.1.41
   H+ + Malonyl-acyl-carrierprotein- + Hexadecenoyl-ACP => CO2 + ACP + 3-oxo-cis-vacc-11-enoyl-[acyl-carrier protein]  (cytosol)
   Genes: APHY01000030_1_13

55. 3-oxoacyl-[acyl-carrier-protein] reductase (n-C18:1), EC 1.1.1.100
   H+ + NADPH + 3-oxo-cis-vacc-11-enoyl-[acyl-carrier protein] <=> NADP + (R)-3-hydroxy-cis-vacc-11-enoyl-[acyl-carrier protein]  (cytosol)
   Genes: APHY01000030_1_16

56. b-ketoacyl synthetase (Iso-C14:0), EC 2.3.1.179, 2.3.1.41
   12 H+ + 8 NADPH + 4 Malonyl-acyl-carrierprotein- + Iso-C6:0 ACP => 4 CO2 + 4 H2O + 8 NADP + 4 ACP + Iso-C14:0 ACP  (cytosol)
   Genes: APHY01000030_1_13

57. b-ketoacyl synthetase (Iso-C15:0), EC 2.3.1.179, 2.3.1.41
   12 H+ + 8 NADPH + 4 Malonyl-acyl-carrierprotein- + Iso-C7:0 ACP => 4 CO2 + 4 H2O + 8 NADP + 4 ACP + iso-C15:0 ACP  (cytosol)
   Genes: APHY01000030_1_13

58. b-ketoacyl synthetase (C15:0), EC 2.3.1.179, 2.3.1.41
   15 H+ + 10 NADPH + 5 Malonyl-acyl-carrierprotein- + Fatty Acid (n-C5:0 ACP) => 5 CO2 + 5 H2O + 10 NADP + 5 ACP + pentadecanoyl-ACP (n-C15:0ACP)  (cytosol)
   Genes: APHY01000030_1_13

59. b-ketoacyl synthetase (Iso-C16:0), EC 2.3.1.179, 2.3.1.41
   15 H+ + 10 NADPH + 5 Malonyl-acyl-carrierprotein- + Iso-C6:0 ACP => 5 CO2 + 5 H2O + 10 NADP + 5 ACP + Iso-C16:0 ACP  (cytosol)
   Genes: APHY01000030_1_13

60. b-ketoacyl synthetase (C17:0), EC 2.3.1.179, 2.3.1.41
   18 H+ + 12 NADPH + 6 Malonyl-acyl-carrierprotein- + Fatty Acid (n-C5:0 ACP) => 6 CO2 + 6 H2O + 12 NADP + 6 ACP + heptadecanoyl-ACP (n-C17:0ACP)  (cytosol)
   Genes: APHY01000030_1_13

Genes: APHY01000030_1_16, APHY01000030_1_13, APHY01000030_1_18